Riboflavin, FMN and FAD metabolism in Nitrobacter winogradskyi
Subsystem of Nitrobacter winogradskyi Nb-255 SEED model (ModelSEED/ProjectNotebooks), a genome-scale metabolic model of Nitrobacter winogradskyi. It holds 8 reactions and 5 genes.

1. GTP 7,8-8,9-dihydrolase (pyrophosphate-forming), EC 3.5.4.25
   3 H2O + GTP => PPi + Formate + H+ + 2,5-Diamino-6-(5'-phosphoribosylamino)-4-pyrimidineone  (cytosol)
   Genes: peg.281

2. 2,5-Diamino-6-hydroxy-4-(5-phosphoribosylamino)-pyrimidine, EC 3.5.4.26
   H2O + H+ + 2,5-Diamino-6-(5'-phosphoribosylamino)-4-pyrimidineone => NH3 + 5-Amino-6--5-phosphoribosylaminouracil  (cytosol)
   Genes: peg.1426

3. 5-amino-6-(5-phosphoribitylamino)uracil:NADP+ 1'-oxidoreductase, EC 1.1.1.193
   NADP + 5-Amino-6--5-phosphoribitylaminouracil <=> NADPH + H+ + 5-Amino-6--5-phosphoribosylaminouracil  (cytosol)
   Genes: peg.1426

4. 3,4-Dihydroxy-2-butanone 4-phosphate synthase, EC 4.1.99.12
   D-Ribulose5-phosphate => Formate + H+ + 3-4-dihydroxy-2-butanone4-phosphate  (cytosol)
   Genes: peg.281

5. 6,7-Dimethyl-8-(1-D-ribityl)lumazine:6,7-dimethyl-8-(1-D-ribityl), EC 2.5.1.9
   4--1-D-Ribitylamino-5-aminouracil + 3-4-dihydroxy-2-butanone4-phosphate <=> 2 H2O + Phosphate + H+ + 6-7-Dimethyl-8--1-D-ribityllumazine  (cytosol)
   Genes: peg.1424

6. 6,7-Dimethyl-8-(1-D-ribityl)lumazine:6,7-dimethyl-8-(1-D-ribityl), EC 2.5.1.9
   2 6-7-Dimethyl-8--1-D-ribityllumazine => Riboflavin + 4--1-D-Ribitylamino-5-aminouracil  (cytosol)
   Genes: peg.1425

7. ATP:riboflavin 5'-phosphotransferase, EC 2.7.1.26
   ATP + Riboflavin <=> ADP + FMN  (cytosol)
   Genes: peg.2441

8. ATP:FMN adenylyltransferase, EC 2.7.7.2
   ATP + FMN => PPi + FAD  (cytosol)
   Genes: peg.2441